Pentose phosphate pathway in Gardnerella vaginalis
Subsystem of 2702.329 (emmamglass/bacterialvaginosis_interactions), a genome-scale metabolic model of Gardnerella vaginalis. It holds 17 reactions and 24 genes.
The model file names no subsystems; reactions are grouped by the subsystem or pathway that their identifiers have in BiGG, VMH, KEGG or MetaCyc, so a group may be only a fragment of its pathway.
Gene identifiers with a prefix, such as gvh:HMPREF9231_0080, appear to be sequence matches in KEGG and can belong to other species.

1. Ribokinase, EC 2.7.1.15
   D-Ribose + ATP ⇌ ADP + H+ + ribose-5-phosphate  (cytosol)
   Genes: gvh:HMPREF9231_0080 or gvh:HMPREF9231_0149 or phau:PH4a_17015 or gvg:HMPREF0421_21161 or mbj:KQ51_01759

2. 5-phosphoribose pyrophosphorylase, EC 2.7.6.1
   ribose-5-phosphate + ATP ⇌ PRPP + AMP + H+  (cytosol)
   Genes: gvg:HMPREF0421_21160 or gvh:HMPREF9231_0708

3. 5-phosphoribose isomerase, EC 5.3.1.6
   ribose-5-phosphate ⇌ D-Ribulose5-phosphate  (cytosol)
   Genes: gvh:HMPREF9231_1170

4. Phosphogluconate Dehydrogenase (Decarboxylating), EC 1.1.1.351, 1.1.1.44
   NADP + 6-Phospho-D-gluconate ⇌ NADPH + CO2 + D-Ribulose5-phosphate  (cytosol)
   Genes: gvh:HMPREF9231_0192 or gvg:HMPREF0421_20299 or snu:SPNA45_01674

5. Erythrose-4-Phosphate Epimerase, EC 5.1.3.1
   D-Ribulose5-phosphate ⇌ D-Xylulose5-phosphate  (cytosol)
   Genes: gvh:HMPREF9231_0758

6. Transketolase, EC 2.2.1.1
   D-Xylulose5-phosphate + alpha-D-Ribose 5-phosphate ⇌ Glyceraldehyde3-phosphate + Sedoheptulose7-phosphate  (cytosol)
   Genes: gvh:HMPREF9231_0780 or apv:Apar_0129

7. D-Fructose 6-phosphate:D-glyceraldehyde-3-phosphate glycolaldehyde transferase, EC 2.2.1.1
   D-Xylulose5-phosphate + D-Erythrose4-phosphate ⇌ 6-O-phosphonato-beta-D-fructofuranose + Glyceraldehyde3-phosphate  (cytosol)
   Genes: gvh:HMPREF9231_0780 or apv:Apar_0129

8. Transaldolase, EC 2.2.1.2
   Glyceraldehyde3-phosphate + Sedoheptulose7-phosphate ⇌ D-fructose-6-phosphate + D-Erythrose4-phosphate  (cytosol)
   Genes: gvg:HMPREF0421_20790

9. 2-Deoxy-D-Ribose-5-Phosphate Acetaldehyde-Lyase (D-Glyceraldehyde-3-Phosphate-Forming), EC 4.1.2.4
   deoxyribose-5-phosphate ⇌ Acetaldehyde + Glyceraldehyde3-phosphate  (cytosol)
   Genes: gvh:HMPREF9231_0152

10. D-Arabino-Hex-3-Ulose-6-Phosphate Isomerase, EC 5.3.1.27
   D-arabino-6-Phospho-hex-3-ulose ⇌ 6-O-phosphonato-beta-D-fructofuranose  (cytosol)
   Genes: gvg:HMPREF0421_21239

11. D-Xylulose 5-Phosphate D-Glyceraldehyde-3-Phosphate-Lyase (Adding Phosphate; Acetyl-Phosphate-Forming), EC 4.1.2.22, 4.1.2.9
   Phosphate + D-Xylulose5-phosphate → H2O + Glyceraldehyde3-phosphate + Acetylphosphate  (cytosol)
   Genes: gvg:HMPREF0421_20576

12. Gluconokinase, EC 2.7.1.12
   GLCN + ATP ⇌ 6-Phospho-D-gluconate + ADP + H+  (cytosol)
   Genes: gvg:HMPREF0421_20297

13. 6-Phosphogluconolactonase, EC 3.1.1.31
   H2O + 6-phospho-D-glucono-1-5-lactone ⇌ H+ + 6-Phospho-D-gluconate  (cytosol)
   Genes: gvg:HMPREF0421_21328

14. Phosphoglucomutase, EC 5.4.2.2, 5.4.2.7
   Ribose 1-phosphate ⇌ alpha-D-Ribose 5-phosphate  (cytosol)
   Genes: gvg:HMPREF0421_20388 or jaz:YQ44_22100 or stur:STURON_00823

15. 6-phosphoglucose dehydrogenase, EC 1.1.1.49
   NADP + beta-D-Glucose 6-phosphate ⇌ 6-phospho-D-glucono-1-5-lactone + NADPH + H+  (cytosol)
   Genes: gvg:HMPREF0421_21326

16. 2-Deoxy-D-ribose 1-phosphate 1,5-phosphomutase, EC 5.4.2.7
   deoxyribose-1-phosphate ⇌ deoxyribose-5-phosphate  (cytosol)
   Genes: jaz:YQ44_22100

17. Deoxyribokinase, EC 2.7.1.15
   deoxyribose-5-phosphate + ADP + H+ ⇌ Thyminose + ATP  (cytosol)
   Genes: gvh:HMPREF9231_0080 or gvh:HMPREF9231_0149 or phau:PH4a_17015 or gvg:HMPREF0421_21161 or mbj:KQ51_01759

Genes: gvg:HMPREF0421_21160, gvh:HMPREF9231_0708, gvh:HMPREF9231_1170, gvh:HMPREF9231_0780, apv:Apar_0129, gvh:HMPREF9231_0080, gvh:HMPREF9231_0149, phau:PH4a_17015, gvg:HMPREF0421_21161, mbj:KQ51_01759, gvg:HMPREF0421_20297, gvg:HMPREF0421_21239, gvh:HMPREF9231_0192, gvg:HMPREF0421_20299, snu:SPNA45_01674, gvg:HMPREF0421_20388, jaz:YQ44_22100, stur:STURON_00823, gvg:HMPREF0421_21326, gvg:HMPREF0421_20790, gvh:HMPREF9231_0758, gvg:HMPREF0421_20576, gvg:HMPREF0421_21328, gvh:HMPREF9231_0152